L-phenylalanine degradation II (anaerobic) in an organism or community that the file does not name
Subsystem of Mada106 (Talon-Jost/SynCom), a genome-scale metabolic model of an organism or community that the file does not name. It holds 6 reactions and 8 genes.

1. L-Tryptophan:2-oxoglutarate aminotransferase, EC 2.6.1.1, 2.6.1.57, 2.6.1.27
   2-Oxoglutarate + L-Tryptophan ⇌ L-Glutamate + Indolepyruvate  (cytosol)
   Genes: gnl_DSMZ_unitig_0_quiver_consensus_525012_523801

2. L-Phenylalanine:2-oxoglutarate aminotransferase, EC 2.6.1.1, 2.6.1.57, 2.6.1.27
   2-Oxoglutarate + L-Phenylalanine ⇌ L-Glutamate + Phenylpyruvate  (cytosol)
   Genes: gnl_DSMZ_unitig_0_quiver_consensus_525012_523801

3. 5-Hydroxy-L-tryptophan:2-oxoglutarate aminotransferase, EC 2.6.1.1, 2.6.1.57, 2.6.1.27
   2-Oxoglutarate + 5-Hydroxy-L-tryptophan ⇌ L-Glutamate + 5-Hydroxyindolepyruvate  (cytosol)
   Genes: gnl_DSMZ_unitig_0_quiver_consensus_525012_523801

4. phenylpyruvate carboxy-lyase (phenylacetaldehyde-forming), EC 4.1.1.43
   H+ + Phenylpyruvate → CO2 + alpha-Tolualdehyde  (cytosol)
   Genes: gnl_DSMZ_unitig_0_quiver_consensus_2817592_2816633

5. Phenylacetaldehyde:NAD+ oxidoreductase, EC 1.2.1.5
   H2O + NAD + alpha-Tolualdehyde ⇌ H+ + NADH + PACT  (cytosol)
   Genes: gnl_DSMZ_unitig_0_quiver_consensus_1021387_1022814 or gnl_DSMZ_unitig_0_quiver_consensus_1032989_1034404 or gnl_DSMZ_unitig_0_quiver_consensus_1567961_1566486 or gnl_DSMZ_unitig_0_quiver_consensus_2459018_2457528 or gnl_DSMZ_unitig_0_quiver_consensus_2879809_2881311 or gnl_DSMZ_unitig_0_quiver_consensus_3071914_3070475

6. 3-(indol-3-yl)pyruvate carboxy-lyase [(2-indol-3-yl)acetaldehyde-forming], EC 4.1.1.43
   H+ + Indolepyruvate → CO2 + Indoleacetaldehyde  (cytosol)
   Genes: gnl_DSMZ_unitig_0_quiver_consensus_2817592_2816633

Genes: gnl_DSMZ_unitig_0_quiver_consensus_525012_523801, gnl_DSMZ_unitig_0_quiver_consensus_2817592_2816633, gnl_DSMZ_unitig_0_quiver_consensus_1021387_1022814, gnl_DSMZ_unitig_0_quiver_consensus_1032989_1034404, gnl_DSMZ_unitig_0_quiver_consensus_1567961_1566486, gnl_DSMZ_unitig_0_quiver_consensus_2459018_2457528, gnl_DSMZ_unitig_0_quiver_consensus_2879809_2881311, gnl_DSMZ_unitig_0_quiver_consensus_3071914_3070475